# Methionine Biosynthesis (SMP0404460)

Organism: Escherichia coli DH1
Category: Metabolite Pathway / Metabolic
Propagated by homology from SMP0000834

## Description
This pathway shows the biosynthesis of methionine, which is an energy-costly process. Lysine biosynthesis produces L-Aspartate-semialdehyde, which later on is catalyzed to L-homoserine by bifunctional aspartokinase (also named homoserine dehydrogenase) 1 and 2. Homoserine is then activated by O-succinylation to form O-succinyl-L-homoserine via homoserine O-succinyltransferase (metA). Combining with L-cysteine, O-succinyl-L-homoserine form L-cystathionine and succinic acid by cystathionine gamma-synthase (metB). Cleavage of L-cystathionine by cystathionine beta-lyase (metC) or Protein MalY(as ) generates two small molecules: homocysteine and 2-aminoprop-2-enoate. Methionine synthase(MetH) or 5-methyltetrahydropteroyltriglutamate--homocysteine methyltransferase(MetE) will catalyzehomocysteine to form the final product: methionine. In E.coli, MetH can only function with existence of cobalamin (Vitamin B12), which can be available in the guy; without cobalamin, MetE will not be repressed so that it will catalyze the methionine. Methionine can be transported out of cell (into periplasmic space) by leucine efflux transporter.

## References
PMID 2654885, PMID 6094503, PMID 10572016, PMID 6361020, PMID 8346018, PMID 9278503, PMID 3513164, PMID 16738553, PMID 1856179, PMID 9097039, PMID 6298218, PMID 7003595, PMID 390305, PMID 9882684, PMID 2185137, PMID 2668277, PMID 8369296, PMID 1339288, PMID 1379743